Organism: Saccharomyces cerevisiae
Category: Metabolite Pathway / Metabolic

## Description
The biosynthesis of cardiolipin (CL) begins in the endoplasmic reticulum. Glycerone phosphate interacts with an NADPH resulting in the release of NADP and glycerol 3-phosphate. Glycerol 3-phosphate reacts with glycerol-3-phosphate O-acyltransferase resulting in the release of 1-acyl-sn-glycerol 3-phosphate (lysophosphatidic acid or LysoPA). The resulting compound reacts with an acyl-CoA via lysophosphatidate acyltransferase, resulting in the release of a phosphatidic acid (PA or 1,2-diacyl-sn-glycerol 3-phosphate). Phosphatidic acid is transported to the mitochondrial outer membrane. Once in, it gets transported into the mitochondrial inner membrane. The phosphatidic acid reacts with cytidine triphosphate through a phosphatidate cytidyltransferase resulting in the release of a CDP-diacylglycerol (CDP-DG). The resulting compound reacts with a glycerol 3-phosphate through a CDP-diacylglycerol-glycerol-3-phosphate 3-phosphatidyltransferase resulting in the release of cytidine monophosphate and phosphatidylglycerophosphate (PGP). PGP reacts with phosphatidylglycerophosphatase GEP4 resulting in the release of phosphatidylglycerol (PG). PG reacts with a CDP-DG through a cardiolipin synthase resulting in the release of CL and cytidine monophosphate. Cardiolipin remodelling begins with the removal of an acyl chain to form 1-monolysocardiolipin (1-MLCL) via the lipase Cld1p. This is followed by the enzyme Taz1p transferring an acyl chain from a phospholipid (e.g. phosphatidylcholine) to reform cardiolipin.

## Reactions and transport
1. Hydrogen Ion + Glycerone phosphate + NADPH => NADP + Glycerol 3-phosphate
2. (2E)-Hexadecenoyl-CoA + Glycerol 3-phosphate => Coenzyme A + 1-palmitoylglycerol 3-phosphate; enzyme: Glycerol-3-phosphate O-acyltransferase (GPT2, SCT1)
3. Palmityl-CoA + 1-palmitoylglycerol 3-phosphate => Coenzyme A + PA(10:0/12:0); enzyme: oleoyl-CoA: lysophosphatidate acyltransferase (LOA1, ALE1, TGL4, SLC1, TGL5)
4. Transport: PA(10:0/12:0) [Endoplasmic Reticulum] => PA(10:0/12:0) [Mitochondrial Outer Membrane]; transporter: ERMES COMPLEX (MMM1, MDM12, MDM10, MDM34)
5. Transport: PA(10:0/12:0) [Mitochondrial Outer Membrane] => PA(10:0/12:0) [Inner Membrane]; transporter: Ups1/Mdm35p heterodimer (UPS1, MDM35)
6. PA(10:0/12:0) + Cytidine triphosphate + Hydrogen Ion => CDP-DG(10:0/12:0) + Pyrophosphate; enzyme: Phosphatidate cytidylyltransferase (CDS1, TAM41); EC 2.7.7.41
7. CDP-DG(10:0/12:0) + Glycerol 3-phosphate => Cytidine monophosphate + PGP(16:0/16:0) + Hydrogen Ion; enzyme: CDP-diacylglycerol--glycerol-3-phosphate 3-phosphatidyltransferase (PGS1); EC 2.7.8.5
8. Water + PGP(16:0/16:0) => PG(16:0/16:0) + Phosphate; enzyme: Phosphatidylglycerophosphatase GEP4, mitochondrial (GEP4); EC 3.1.3.27
9. CDP-DG(24:1(11Z)/24:0) + PG(16:0/16:0) => Cytidine monophosphate + Hydrogen Ion + CL(10:0/12:0/24:1(11Z)/24:0); enzyme: Cardiolipin synthase (CMP-forming) (CRD1); EC 2.7.8.41
10. CL(10:0/12:0/24:1(11Z)/24:0) => CL(10:0/12:0/24:1(11Z)/24:0) (the change is not specified)
11. CL(10:0/12:0/24:1(11Z)/24:0) => 1-MLCL(0:0/16:0/16:0/16:0); enzyme: lipase Cldp1 (CENPK1137D_3078)
12. 1-MLCL(0:0/16:0/16:0/16:0) => 2-MLCL(16:0/16:0/16:0/0:0)
13. 2-MLCL(16:0/16:0/16:0/0:0) => 2-MLCL(16:0/16:0/16:0/0:0) (the change is not specified)
14. 2-MLCL(16:0/16:0/16:0/0:0) => CL(10:0/12:0/24:1(11Z)/24:0); enzyme: transacylase Taz1p (CENPK1137D_1833)

## Proteins
Glycerol-3-phosphate O-acyltransferase 2 (GPT2, P36148); Glycerol-3-phosphate O-acyltransferase 1 (SCT1, P32784); acyl-CoA:lyso-phospholipid acyltransferase (ALE1, Q08548); Probable 1-acyl-sn-glycerol-3-phosphate acyltransferase (SLC1, P33333); Lipase 4 (TGL4, P36165); Lysophosphatidic acid:oleoyl-CoA acyltransferase 1 (LOA1, Q06508); Lipase 5 (TGL5, Q12043); CDP-diacylglycerol--glycerol-3-phosphate 3-phosphatidyltransferase (PGS1, P25578); Phosphatidate cytidylyltransferase, mitochondrial (TAM41, P53230); Phosphatidylglycerophosphatase GEP4, mitochondrial (GEP4, P38812); Protein UPS1, mitochondrial (UPS1, Q05776); Mitochondrial distribution and morphology protein 34 (MDM34, P53083); Phosphatidate cytidylyltransferase (CDS1, P38221); Mitochondrial distribution and morphology protein 35 (MDM35, O60200); Maintenance of mitochondrial morphology protein 1 (MMM1, P41800); Mitochondrial distribution and morphology protein 10 (MDM10, P18409); Mitochondrial distribution and morphology protein 12 (MDM12, Q92328); Cardiolipin synthase (CMP-forming) (CRD1, Q07560); lipase Cldp1 (CENPK1137D_3078, N1P9W4); transacylase Taz1p (CENPK1137D_1833, N1NWI7)

## Metabolites
(2E)-Hexadecenoyl-CoA; 1-MLCL(0:0/16:0/16:0/16:0); 1-palmitoylglycerol 3-phosphate; 2-MLCL(16:0/16:0/16:0/0:0); CDP-DG(10:0/12:0); CDP-DG(24:1(11Z)/24:0); CL(10:0/12:0/24:1(11Z)/24:0); Coenzyme A; Cytidine monophosphate; Cytidine triphosphate; Glycerol 3-phosphate; Glycerone phosphate; Hydrogen Ion; NADP; NADPH; PA(10:0/12:0); PG(16:0/16:0); PGP(16:0/16:0); Palmityl-CoA; Phosphate; Pyrophosphate; Water

## References
PMID 8196651, PMID 7961476, PMID 15210723, PMID 7476212, PMID 8789261, PMID 9169874, PMID 11544256, PMID 8196765, PMID 24374639, PMID 7608137, PMID 1332308, PMID 8972579, PMID 8203164

Pathway: Cardiolipin Biosynthesis CL(10:0/12:0/24:1(11Z)/24:0) (SMP0003198, PW003996)